Fluorobenzoate degradation in Escherichia coli 2719100
Subsystem of AGORA2 Escherichia coli 2719100, a genome-scale metabolic model of Escherichia coli 2719100, version 2.01. It holds 3 reactions and 1 gene.

1. 3-fluorocyclohexadiene-cis,cis-1,2-diol-1-carboxylate:NAD+oxidoreductase (decarboxylating) (3FCHDCOR)
   3-Fluorocyclohexadiene-cis,cis-1,2-diol-1-carboxylate + NAD+ -> 3-Fluorocatechol + CO2 + NADH  (cytosol)
   Genes: WP_000347657.1

2. 4-fluorocyclohexadiene-cis,cis-1,2-diol-1-carboxylate:NAD+oxidoreductase (decarboxylating) (4FCHDCOR)
   4-Fluorocyclohexadiene-cis,cis-1,2-diol-1-carboxylate + NAD+ <-> 4-Fluorocatechol + CO2 + NADH  (cytosol)
   Genes: WP_000347657.1

3. 5-Fluorocyclohexadiene-cis,cis-1,2-diol-1-carboxylate:NAD+oxidoreductase (decarboxylating) (5FCHDCOR)
   5-Fluorocyclohexadiene-cis,cis-1,2-diol-1-carboxylate + NAD+ <-> 4-Fluorocatechol + CO2 + NADH  (cytosol)
   Genes: WP_000347657.1